One subsystem of B_wexlerae (DriesClose/Validation-PaRMMoSaHN), a genome-scale metabolic model of an organism or community that the file does not name: 16 reactions and 5 genes.

reaction | equation | compartment | EC | gene rule | PMID
L-Aspartate:2-oxoglutarate aminotransferase | 2-Oxoglutarate + L-Aspartate ⇌ L-Glutamate + Oxaloacetate | cytosol | 2.6.1.1 | KMAKEL_08250 | -
L-Phenylalanine:2-oxoglutarate aminotransferase | 2-Oxoglutarate + L-Phenylalanine ⇌ L-Glutamate + Phenylpyruvate | cytosol | 2.6.1.1, 2.6.1.57, 2.6.1.27 | KMAKEL_08250 | -
L-Tyrosine:2-oxoglutarate aminotransferase | 2-Oxoglutarate + L-Tyrosine ⇌ L-Glutamate + p-hydroxyphenylpyruvate | cytosol | 2.6.1.1 | KMAKEL_08250 | -
L-Cysteine:2-oxoglutarate aminotransferase | 2-Oxoglutarate + L-Cysteine ⇌ L-Glutamate + Mercaptopyruvate | cytosol | 2.6.1.1 | KMAKEL_08250 | -
L-Cysteate:2-oxoglutarate aminotransferase | 2-Oxoglutarate + L-Cysteate ⇌ L-Glutamate + 3-Sulfopyruvate | cytosol | 2.6.1.1 | KMAKEL_08250 | -
3-Sulfino-L-alanine:2-oxoglutarate aminotransferase | 2-Oxoglutarate + 3-Sulfinoalanine ⇌ L-Glutamate + 3-Sulfinopyruvate | cytosol | 2.6.1.1 | KMAKEL_08250 | -
L-erythro-4-Hydroxyglutamate:2-oxoglutarate aminotransferase | 2-Oxoglutarate + (2S,4R)-2-amino-4-hydroxypentanedioate ⇌ L-Glutamate + (2R)-2-hydroxy-4-oxopentanedioate | cytosol | 2.6.1.1 | KMAKEL_08250 | -
(S)-malate hydro-lyase (fumarate-forming) | L-Malate ⇌ H2O + Fumarate | cytosol | 4.2.1.2 | KMAKEL_05965 | -
fumarate reductase | Fumarate + Menaquinol 8 → Succinate + Menaquinone 8 | cytosol | 1.3.5.1 | (KMAKEL_05360 or KMAKEL_16890) and KMAKEL_10790 | -
Succinate:CoA ligase (ADP-forming) | ATP + CoA + Succinate ⇌ Phosphate + ADP + Succinyl-CoA | cytosol | 6.2.1.5 | - | -
fumarate reductase complex (i.e. FRD, involved in anaerobic respiration, repressed in aerobic respiration) | Succinate + Ubiquinone-8 → Fumarate + Ubiquinol-8 | cytosol | 1.3.5.1 | KMAKEL_05360 or KMAKEL_16890 | -
fumarate reductase | Fumarate + 2-Demethylmenaquinol 8 → Succinate + 2-Demethylmenaquinone 8 | cytosol | 1.3.5.1 | (KMAKEL_05360 or KMAKEL_16890) and KMAKEL_10790 | -
Succinic dehydrogenase | Succinate + Ubiquinone-6 → Fumarate + Ubiquinol-6 | cytosol | 1.3.5.1 | KMAKEL_05360 or KMAKEL_16890 | -
succinate dehydrogenase (menaquinol 7:0 proton) | Fumarate [cytosol] + mql7 [extracellular space] ⇌ Succinate [cytosol] + Menaquinone 7 [extracellular space] | several | 1.3.5.1 | (KMAKEL_05360 or KMAKEL_16890) and KMAKEL_10790 | -
succinate dehydrogenase (methylmenaquinol 7: 0proton) | Fumarate [cytosol] + methymenaquinol 7 [extracellular space] → Succinate [cytosol] + methylmenaquinone 7 [extracellular space] | several | 1.3.5.1 | (KMAKEL_05360 or KMAKEL_16890) and KMAKEL_10790 | -
Itaconate:CoA ligase (ADP-forming) | H+ + ATP + CoA + Itaconate ⇌ Phosphate + ADP + Itaconyl-CoA | cytosol | 6.2.1.5 | - | -

Subsystem: TCA cycle VIII (Chlamydia)